isopropanol biosynthesis (engineered) in an organism or community that the file does not name
Subsystem of CC (cumbof/muODE), a genome-scale metabolic model of an organism or community that the file does not name. It holds 23 reactions and 2 genes.

- CoA + 3-Oxoadipyl-CoA => Acetyl-CoA + Succinyl-CoA in the cytosol. Succinyl-CoA:acetyl-CoA C-acyltransferase (EC 2.3.1.16, 2.3.1.9), encoded by CP102277_1_854 or CP102277_1_857.
- 2 Acetyl-CoA <=> CoA + Acetoacetyl-CoA in the cytosol. Acetyl-CoA:acetyl-CoA C-acetyltransferase (EC 2.3.1.16, 2.3.1.9), encoded by CP102277_1_854 or CP102277_1_857.
- Acetyl-CoA + Propionyl-CoA <=> CoA + 2-Methylacetoacetyl-CoA in the cytosol. acetyl-CoA:propanoyl-CoA 2-C-acetyltransferase (EC 2.3.1.16, 2.3.1.9), encoded by CP102277_1_854 or CP102277_1_857.
- Acetyl-CoA + Butyryl-CoA <=> CoA + 3-Oxohexanoyl-CoA in the cytosol. butanoyl-CoA:acetyl-CoA C-butanoyltransferase (EC 2.3.1.16, 2.3.1.9), encoded by CP102277_1_854 or CP102277_1_857.
- Acetyl-CoA + Octanoyl-CoA <=> CoA + 3-Oxodecanoyl-CoA in the cytosol. Octanoyl-CoA:acetyl-CoA C-acyltransferase (EC 2.3.1.16, 2.3.1.9), encoded by CP102277_1_854 or CP102277_1_857.
- Acetyl-CoA + Myristoyl-CoA <=> CoA + 3-Oxopalmitoyl-CoA in the cytosol. myristoyl-CoA:acetylCoA C-myristoyltransferase (EC 2.3.1.16, 2.3.1.9), encoded by CP102277_1_854 or CP102277_1_857.
- Acetyl-CoA + Decanoyl-CoA <=> CoA + 3-Oxododecanoyl-CoA in the cytosol. Decanoyl-CoA:acetyl-CoA C-acyltransferase (EC 2.3.1.16, 2.3.1.9), encoded by CP102277_1_854 or CP102277_1_857.
- Acetyl-CoA + Hexanoyl-CoA <=> CoA + 3-Oxooctanoyl-CoA in the cytosol. Hexanoyl-CoA:acetyl-CoA C-acyltransferase (EC 2.3.1.16, 2.3.1.9), encoded by CP102277_1_854 or CP102277_1_857.
- CoA + Benzoyl acetyl-CoA <=> H+ + Acetyl-CoA + Benzoyl-CoA in the cytosol. rxn03796 (EC 2.3.1.16, 2.3.1.9), encoded by CP102277_1_854 or CP102277_1_857.
- Acetyl-CoA + Acyl-CoA <=> CoA + 3-Oxoacyl-CoA in the cytosol. Acyl-CoA:acetyl-CoA C-acyltransferase (EC 2.3.1.16, 2.3.1.9), encoded by CP102277_1_854 or CP102277_1_857.
- H+ + CO2 + Acetyl-CoA + 2 Reducedferredoxin <=> Pyruvate + CoA + 2 Oxidizedferredoxin in the cytosol. pyruvate ferredoxin oxidoreductase (EC 1.2.7.1), no gene assigned.
- 2 H+ + Pyruvate + FMN + CoA => CO2 + Acetyl-CoA + FMNH2 in the cytosol. PDH2 (EC 1.2.7.1), no gene assigned.
- Acetyl-CoA + Lauroyl-CoA <=> CoA + 3-Oxotetradecanoyl-CoA in the cytosol. Lauroyl-CoA:acetyl-CoA C-acyltransferase (EC 2.3.1.16, 2.3.1.9), encoded by CP102277_1_854 or CP102277_1_857.
- Acetyl-CoA + OPC6-CoA <=> CoA + 3-Oxo-OPC8-CoA in the cytosol. rxn07681 (EC 2.3.1.16, 2.3.1.9), encoded by CP102277_1_854 or CP102277_1_857.
- Acetyl-CoA + OPC4-CoA <=> CoA + 3-Oxo-OPC6-CoA in the cytosol. rxn07685 (EC 2.3.1.16, 2.3.1.9), encoded by CP102277_1_854 or CP102277_1_857.
- Acetyl-CoA + (+)-7-Isojasmonic acid CoA <=> CoA + 3-Oxo-OPC4-CoA in the cytosol. rxn07689 (EC 2.3.1.16, 2.3.1.9), encoded by CP102277_1_854 or CP102277_1_857.
- Acetyl-CoA + (4Z,7Z,10Z,13Z,16Z,19Z)-Docosahexaenoyl-CoA <=> CoA + (6Z,9Z,12Z,15Z,18Z,21Z)-3-Oxotetracosahexa-6,9,12,15,18,21-enoyl-CoA in the cytosol. rxn07727 (EC 2.3.1.16, 2.3.1.9), encoded by CP102277_1_854 or CP102277_1_857.
- Acetyl-CoA + (4Z,7Z,10Z,13Z,16Z)-Docosapentaenoyl-CoA <=> CoA + (6Z,9Z,12Z,15Z,18Z)-3-Oxotetracosapenta-6,9,12,15,18-enoyl-CoA in the cytosol. rxn07743 (EC 2.3.1.16, 2.3.1.9), encoded by CP102277_1_854 or CP102277_1_857.
- CoA + 7-Methyl-3-oxo-6-octenoyl-CoA <=> Acetyl-CoA + 5-Methylhex-4-enoyl-CoA in the cytosol. 7-methyl-3-oxo-6-octenoyl-CoA:acetyl-CoA C-acyltransferase (EC 2.3.1.16, 2.3.1.9), encoded by CP102277_1_854 or CP102277_1_857.
- CoA + 5-Methyl-3-oxo-4-hexenoyl-CoA <=> H+ + Acetyl-CoA + Dimethylacryloyl-CoA in the cytosol. 3-methylcrotonyl-CoA:acetyl-CoA C-acyltransferase (EC 2.3.1.16, 2.3.1.9), encoded by CP102277_1_854 or CP102277_1_857.
- CoA + 2-Oxobutyrate + 2 Oxidizedferredoxin => H+ + CO2 + Propionyl-CoA + 2 Reducedferredoxin in the cytosol. 2-oxobutanoate:ferredoxin 2-oxidoreductase (CoA-propionylating) (EC 1.2.7.1), no gene assigned.
- CoA + 3alpha,7alpha-Dihydroxy-5beta-24-oxocholestanoyl-CoA => Propionyl-CoA + Chenodeoxyglycocholoyl-CoA in the cytosol. acetyl-CoA C-acyltransferase, putative / 3-ketoacyl-CoA thiolase, putative (EC 2.3.1.16, 2.3.1.9), encoded by CP102277_1_854 or CP102277_1_857.
- CoA + 3-Oxostearoyl-CoA => H+ + Acetyl-CoA + Palmitoyl-CoA in the cytosol. 3-ketoacyl-CoA thiolase (EC 2.3.1.16, 2.3.1.9), encoded by CP102277_1_854 or CP102277_1_857.